One subsystem of Path2Models BMID000000141669, a genome-scale metabolic model of Geobacillus thermoglucosidasius (strain C56-YS93): 7 reactions and 26 genes.
The model assigns no subsystems; reactions are grouped by the KEGG pathway of their KEGG reaction, so a group may be only a fragment of its pathway. Arrows are two-way because the pipeline did not curate directions.

reaction | equation | compartment | EC | gene rule | PMID
L-Glutamine amidohydrolase | H2O + L-glutamine zwitterion ⇌ NH4(+) + L-glutamate | intracellular | 1.4.1.13, 1.4.7.1, 3.5.1.2, 3.5.1.38, 4.3.3.6, 6.3.5.4, 6.3.5.5 | Geoth_1539 or Geoth_2572 or MetaCyc_GHH3_848_MONOMER or MetaCyc_GHH3_1585_MONOMER or MetaCyc_GHH3_2530_MONOMER or MetaCyc_GHH3_2531_MONOMER or MetaCyc_GHH3_2567_MONOMER or MetaCyc_GHH3_2820_MONOMER or MetaCyc_GHH3_3118_MONOMER or MetaCyc_GHH3_3175_MONOMER or MetaCyc_GHH3_3430_MONOMER | -
L-glutamate:NAD+ oxidoreductase (deaminating) | H2O + NAD(+) + L-glutamate ⇌ H(+) + NADH(2-) + NH4(+) + 2-oxoglutarate | intracellular | 1.4.1.2, 1.4.1.3, 1.4.1.4 | Geoth_1429 or Geoth_3610 or Geoth_1498 or Geoth_2482 or Geoth_2483 or Geoth_2519 or Geoth_3356 or MetaCyc_GHH3_1466_MONOMER | -
L-Glutamate:NADP+ oxidoreductase (deaminating) | H2O + NADP(+) + L-glutamate ⇌ H(+) + NH4(+) + 2-oxoglutarate + NADPH | intracellular | 1.4.1.13, 1.4.1.2, 1.4.1.3, 1.4.1.4 | Geoth_3610 or Geoth_1429 or Geoth_1498 or Geoth_2482 or Geoth_2483 or Geoth_2519 or Geoth_3356 or MetaCyc_GHH3_2530_MONOMER or MetaCyc_GHH3_2567_MONOMER or MetaCyc_GHH3_3683_MONOMER | -
D-Glutamine amidohydrolase | NH4(+) + D-glutamate ⇌ D-glutamine + H2O | intracellular | 3.5.1.2, 3.5.1.35, 3.5.1.38 | Geoth_1539 | -
glutamate racemase | L-glutamate ⇌ D-glutamate | intracellular | 5.1.1.3 | Geoth_0973 or MetaCyc_GHH3_1008_MONOMER | -
UDP-N-acetylmuramoyl-L-alanine:D-glutamate ligase(ADP-forming) | H(+) + ADP + phosphate + UDP-N-acetylmuramoyl-L-alanyl-D-glutamate(4-) ⇌ UDP-N-acetylmuramoyl-L-alaninate(3-) + ATP + D-glutamate | intracellular | 6.3.2.9 | Geoth_2798 or MetaCyc_GHH3_2846_MONOMER | -
UDP-N-acetylmuramate:L-alanine ligase (ADP-forming) | H(+) + UDP-N-acetylmuramoyl-L-alaninate(3-) + ADP + phosphate ⇌ ATP + L-alanine zwitterion + UDP-N-acetyl-alpha-D-muramate | intracellular | 6.3.2.8 | Geoth_0846 or MetaCyc_GHH3_881_MONOMER | -

Subsystem: D-Glutamine and D-glutamate metabolism